One subsystem of Path2Models BMID000000142138, a genome-scale metabolic model of Francisella tularensis subsp. holarctica F92: 1 reaction and 1 gene.
The model assigns no subsystems; reactions are grouped by the KEGG pathway of their KEGG reaction, so a group may be only a fragment of its pathway. Arrows are two-way because the pipeline did not curate directions.

reaction | equation | compartment | EC | gene rule | PMID
Toluene,NADPH:oxogen oxidoreductase (3-hydroxylating) | H2O + 3-phenylphenol + NADP(+) <-> H(+) + dioxygen + NADPH + toluene | intracellular | 1.14.13.- | F92_01790 | -

Subsystem: Toluene degradation